Microbial metabolism in diverse environments - Mesotoga prima
KEGG pathway mpg01120
Organism: Mesotoga prima (Prokaryotes > Bacteria > Thermotogota > Mesotoga)
Genes are placed on KEGG's reference pathway by orthology. The organism may not use every step.
Class: Pathway map

Formaldehyde assimilation, ribulose monophosphate pathway (module M00345, complete in this genome)
(1) D-Ribulose 5-phosphate + Formaldehyde <=> D-arabino-Hex-3-ulose 6-phosphate (R05338, EC 4.1.2.43). Catalysed by 3-hexulose-6-phosphate synthase: Theba_2591.
(2) D-arabino-Hex-3-ulose 6-phosphate <=> D-Fructose 6-phosphate (R05339, EC 5.3.1.27). Catalysed by 6-phospho-3-hexuloisomerase: Theba_2592.
(3) D-Fructose 6-phosphate <=> D-Fructose 1,6-bisphosphate. ATP + D-Fructose 6-phosphate <=> ADP + D-Fructose 1,6-bisphosphate (R00756, EC 2.7.1.11). Catalysed by 6-phosphofructokinase 1: Theba_2216; 6-phosphofructokinase 2: Theba_1887; ATP-dependent phosphofructokinase / diphosphate-dependent phosphofructokinase: Theba_0439, Theba_0582.
(4) D-Fructose 1,6-bisphosphate <=> D-Glyceraldehyde 3-phosphate. D-Fructose 1,6-bisphosphate <=> Glycerone phosphate + D-Glyceraldehyde 3-phosphate (R01068, EC 4.1.2.13). Catalysed by fructose-bisphosphate aldolase, class II: Theba_0427.

Pentose phosphate pathway, non-oxidative phase, fructose-6P => ribose-5P (module M00007, complete in this genome)
(1) D-Fructose 6-phosphate + D-Glyceraldehyde 3-phosphate <=> D-Erythrose 4-phosphate + D-Xylulose 5-phosphate (R01067, EC 2.2.1.1). Catalysed by transketolase: Theba_1333.
(2) D-Erythrose 4-phosphate + D-Fructose 6-phosphate <=> Sedoheptulose 7-phosphate + D-Glyceraldehyde 3-phosphate. Sedoheptulose 7-phosphate + D-Glyceraldehyde 3-phosphate <=> D-Erythrose 4-phosphate + D-Fructose 6-phosphate (R08575, EC 2.2.1.2). Catalysed by transaldolase: Theba_0707, Theba_2545.
(3) Sedoheptulose 7-phosphate + D-Glyceraldehyde 3-phosphate <=> D-Ribose 5-phosphate + D-Xylulose 5-phosphate (R01641, EC 2.2.1.1). Catalysed by transketolase: Theba_1333.
(4) D-Xylulose 5-phosphate <=> D-Ribulose 5-phosphate. D-Ribulose 5-phosphate <=> D-Xylulose 5-phosphate (R01529, EC 5.1.3.1). Catalysed by ribulose-phosphate 3-epimerase: Theba_0639.
(5) D-Ribulose 5-phosphate <=> D-Ribose 5-phosphate. Reaction R01056. No gene is listed for this step.

Phosphate acetyltransferase-acetate kinase pathway, acetyl-CoA => acetate (module M00579, complete in this genome)
(1) Acetyl-CoA <=> Acetyl phosphate. Acetyl-CoA + Orthophosphate <=> CoA + Acetyl phosphate (R00230, EC 2.3.1.8). Catalysed by phosphate acetyltransferase: Theba_1375; putative phosphotransacetylase: Theba_0782.
(2) Acetyl phosphate <=> Acetate. ATP + Acetate <=> ADP + Acetyl phosphate (R00315, EC 2.7.2.1). Catalysed by acetate kinase: Theba_0428.

Reductive pentose phosphate cycle (Calvin cycle) (module M00165, partly present)
(1) CO2 + D-Ribulose 1,5-bisphosphate <=> 3-Phospho-D-glycerate. Reaction R00024. No gene is listed for this step.
(2) 3-Phospho-D-glycerate <=> 3-Phospho-D-glyceroyl phosphate. ATP + 3-Phospho-D-glycerate <=> ADP + 3-Phospho-D-glyceroyl phosphate (R01512, EC 2.7.2.3). Catalysed by phosphoglycerate kinase: Theba_0014.
(3) 3-Phospho-D-glyceroyl phosphate <=> D-Glyceraldehyde 3-phosphate. D-Glyceraldehyde 3-phosphate + Orthophosphate + NAD+ <=> 3-Phospho-D-glyceroyl phosphate + NADH + H+ (R01061, EC 1.2.1.12). Catalysed by glyceraldehyde 3-phosphate dehydrogenase (phosphorylating): Theba_0013.
(4) D-Glyceraldehyde 3-phosphate <=> Glycerone phosphate (R01015, EC 5.3.1.1). Catalysed by triosephosphate isomerase (TIM): Theba_0014.
(5) D-Glyceraldehyde 3-phosphate + Glycerone phosphate <=> D-Fructose 1,6-bisphosphate. Reaction R01068 (Theba_0427), as in step 4 of module M00345.
(6) D-Fructose 1,6-bisphosphate <=> D-Fructose 6-phosphate. D-Fructose 1,6-bisphosphate + H2O <=> D-Fructose 6-phosphate + Orthophosphate (R00762, EC 3.1.3.11). Catalysed by fructose-1,6-bisphosphatase II: Theba_0037.
(7) D-Fructose 6-phosphate + D-Glyceraldehyde 3-phosphate <=> D-Erythrose 4-phosphate + D-Xylulose 5-phosphate. Reaction R01067 (Theba_1333), as in step 1 of module M00007.
(8) D-Erythrose 4-phosphate + Glycerone phosphate <=> Sedoheptulose 1,7-bisphosphate. Sedoheptulose 1,7-bisphosphate <=> Glycerone phosphate + D-Erythrose 4-phosphate (R01829, EC 4.1.2.13). Catalysed by fructose-bisphosphate aldolase, class II: Theba_0427.
(9) From the product of step 7: D-Erythrose 4-phosphate + D-Fructose 6-phosphate <=> Sedoheptulose 7-phosphate + D-Glyceraldehyde 3-phosphate. Reaction R08575 (Theba_0707, Theba_2545), as in step 2 of module M00007.
(10) From the product of step 8: Sedoheptulose 1,7-bisphosphate <=> Sedoheptulose 7-phosphate. Reaction R01845. No gene is listed for this step.
(11) Sedoheptulose 7-phosphate + D-Glyceraldehyde 3-phosphate <=> D-Ribose 5-phosphate + D-Xylulose 5-phosphate. Reaction R01641 (Theba_1333), as in step 3 of module M00007.
(12) D-Ribose 5-phosphate <=> D-Ribulose 5-phosphate. Reaction R01056. No gene is listed for this step.
(13) From the product of step 11: D-Xylulose 5-phosphate <=> D-Ribulose 5-phosphate. Reaction R01529 (Theba_0639), as in step 4 of module M00007.
(14) D-Ribulose 5-phosphate <=> D-Ribulose 1,5-bisphosphate. Reaction R01523. No gene is listed for this step.

Pentose phosphate pathway (Pentose phosphate cycle) (module M00004, partly present)
(1) beta-D-Glucose 6-phosphate <=> D-Glucono-1,5-lactone 6-phosphate. Reaction R02736 or R10907. No gene is listed for this step.
(2) D-Glucono-1,5-lactone 6-phosphate <=> 6-Phospho-D-gluconate. Reaction R02035. No gene is listed for this step.
(3) 6-Phospho-D-gluconate <=> D-Ribulose 5-phosphate. Reaction R01528 or R10221. No gene is listed for this step.
(4) D-Ribulose 5-phosphate <=> D-Xylulose 5-phosphate. Reaction R01529 (Theba_0639), as in step 4 of module M00007.
(5) From the product of step 3: D-Ribulose 5-phosphate <=> D-Ribose 5-phosphate. Reaction R01056. No gene is listed for this step.
(6) D-Ribose 5-phosphate + D-Xylulose 5-phosphate <=> Sedoheptulose 7-phosphate + D-Glyceraldehyde 3-phosphate. Reaction R01641 (Theba_1333), as in step 3 of module M00007.
(7) Sedoheptulose 7-phosphate + D-Glyceraldehyde 3-phosphate <=> D-Erythrose 4-phosphate + D-Fructose 6-phosphate. Reaction R08575 (Theba_0707, Theba_2545), as in step 2 of module M00007.
(8) D-Erythrose 4-phosphate + D-Xylulose 5-phosphate <=> D-Fructose 6-phosphate + D-Glyceraldehyde 3-phosphate. Reaction R01067 (Theba_1333), as in step 1 of module M00007.
(9) D-Fructose 6-phosphate <=> alpha-D-Glucose 6-phosphate. alpha-D-Glucose 6-phosphate <=> D-Fructose 6-phosphate (R13199, EC 5.3.1.9). Catalysed by glucose-6-phosphate isomerase: Theba_0467.
(10) alpha-D-Glucose 6-phosphate <=> beta-D-Glucose 6-phosphate (R02739, EC 5.3.1.9). Catalysed by glucose-6-phosphate isomerase: Theba_0467.

Semi-phosphorylative Entner-Doudoroff pathway, gluconate => glycerate-3P (module M00308, partly present)
(1) D-Gluconic acid <=> 2-Dehydro-3-deoxy-D-gluconate. Reaction R01538. No gene is listed for this step.
(2) 2-Dehydro-3-deoxy-D-gluconate <=> 2-Dehydro-3-deoxy-6-phospho-D-gluconate. ATP + 2-Dehydro-3-deoxy-D-gluconate <=> ADP + 2-Dehydro-3-deoxy-6-phospho-D-gluconate (R01541, EC 2.7.1.45). Catalysed by 2-dehydro-3-deoxygluconokinase: Theba_0614.
(3) 2-Dehydro-3-deoxy-6-phospho-D-gluconate <=> D-Glyceraldehyde 3-phosphate + Pyruvate (R05605, EC 4.1.2.14). Catalysed by 2-dehydro-3-deoxyphosphogluconate aldolase / (4S)-4-hydroxy-2-oxoglutarate aldolase: Theba_1784, Theba_1791.
(4) D-Glyceraldehyde 3-phosphate <=> 3-Phospho-D-glyceroyl phosphate. Reaction R01061 (Theba_0013), as in step 3 of module M00165.
(5) 3-Phospho-D-glyceroyl phosphate <=> 3-Phospho-D-glycerate. Reaction R01512 (Theba_0014), as in step 2 of module M00165.

Further reactions
  (S)-Methylmalonyl-CoA <=> (R)-Methylmalonyl-CoA. (R)-Methylmalonyl-CoA <=> (S)-Methylmalonyl-CoA (R02765, EC 5.1.99.1). Catalysed by methylmalonyl-CoA/ethylmalonyl-CoA epimerase: Theba_1497.
  (R)-Methylmalonyl-CoA <=> Succinyl-CoA (R00833, EC 5.4.99.2). Catalysed by methylmalonyl-CoA mutase, N-terminal domain: Theba_1494; methylmalonyl-CoA mutase, C-terminal domain: Theba_1495.
  Fumarate <=> (S)-Malate. (S)-Malate <=> Fumarate + H2O (R01082, EC 4.2.1.2). Catalysed by fumarate hydratase subunit alpha: Theba_1370; fumarate hydratase subunit beta: Theba_1371.
  Acetoacetyl-CoA <=> Acetyl-CoA. 2 Acetyl-CoA <=> CoA + Acetoacetyl-CoA (R00238, EC 2.3.1.9). Catalysed by acetyl-CoA C-acetyltransferase: Theba_1404.
  Acetyl-CoA <=> Pyruvate. 2 Reduced ferredoxin + Acetyl-CoA + CO2 + 2 H+ <=> 2 Oxidized ferredoxin + Pyruvate + CoA (R01196, EC 1.2.7.1, 1.2.7.11). Catalysed by 2-oxoglutarate/2-oxoacid ferredoxin oxidoreductase subunit alpha: Theba_0479, Theba_1076, Theba_1379; 2-oxoglutarate/2-oxoacid ferredoxin oxidoreductase subunit beta: Theba_0840, Theba_1075, Theba_1380; pyruvate-ferredoxin/flavodoxin oxidoreductase: Theba_1954.
  Acetyl-CoA <=> Pyruvate. Pyruvate + CoA + Oxidized flavodoxin <=> Acetyl-CoA + CO2 + Reduced flavodoxin (R10866, EC 1.2.8.1). Catalysed by pyruvate-ferredoxin/flavodoxin oxidoreductase: Theba_1954.
  Pyruvate <=> Phosphoenolpyruvate. ATP + Pyruvate + Orthophosphate <=> AMP + Phosphoenolpyruvate + Diphosphate (R00206, EC 2.7.9.1). Catalysed by pyruvate, orthophosphate dikinase: Theba_0476.
  Succinyl-CoA <=> 2-Oxoglutarate. 2 Reduced ferredoxin + Succinyl-CoA + CO2 + 2 H+ <=> 2 Oxidized ferredoxin + 2-Oxoglutarate + CoA (R01197, EC 1.2.7.11, 1.2.7.3). Catalysed by 2-oxoglutarate/2-oxoacid ferredoxin oxidoreductase subunit alpha: Theba_0479, Theba_1076, Theba_1379; 2-oxoglutarate/2-oxoacid ferredoxin oxidoreductase subunit beta: Theba_0840, Theba_1075, Theba_1380; 2-oxoglutarate ferredoxin oxidoreductase subunit delta: Theba_0478, Theba_1378; 2-oxoglutarate ferredoxin oxidoreductase subunit gamma: Theba_0839, Theba_1381.
  (R)-3-Hydroxybutanoyl-CoA <=> Crotonoyl-CoA. (R)-3-Hydroxybutanoyl-CoA <=> Crotonoyl-CoA + H2O (R03027, EC 4.2.1.55). Catalysed by 3-hydroxybutyryl-CoA dehydratase: Theba_2110.
  (2S)-Ethylmalonyl-CoA <=> (2R)-Ethylmalonyl-CoA (R09979, EC 5.1.99.1). Catalysed by methylmalonyl-CoA/ethylmalonyl-CoA epimerase: Theba_1497.
  2-Oxoglutarate <=> L-Glutamate. L-Glutamate + NADP+ + H2O <=> 2-Oxoglutarate + Ammonia + NADPH + H+ (R00248, EC 1.4.1.13, 1.4.1.3). Catalysed by glutamate dehydrogenase (NAD(P)+): Theba_1468; glutamate synthase (NADPH) small chain: Theba_0077, Theba_1808.
  Glycine <=> L-Serine. 5,10-Methylenetetrahydrofolate + Glycine + H2O <=> Tetrahydrofolate + L-Serine (R00945, EC 2.1.2.1). Catalysed by glycine hydroxymethyltransferase: Theba_0279.
  Hydroxypyruvate <=> D-Glycerate. D-Glycerate + NAD+ <=> Hydroxypyruvate + NADH + H+ (R01388, EC 1.1.1.26). Catalysed by glyoxylate reductase: Theba_2066.
  D-Glycerate <=> 2-Phospho-D-glycerate. D-Glycerate + ATP <=> 2-Phospho-D-glycerate + ADP (R08572, EC 2.7.1.165). Catalysed by glycerate 2-kinase: Theba_0969.
  2-Phospho-D-glycerate <=> Phosphoenolpyruvate. 2-Phospho-D-glycerate <=> Phosphoenolpyruvate + H2O (R00658, EC 4.2.1.11). Catalysed by enolase 1/2/3: Theba_0203.
  Formate + Tetrahydrofolate <=> 10-Formyltetrahydrofolate. Tetrahydrofolate + Formate + ATP <=> ADP + Orthophosphate + 10-Formyltetrahydrofolate (R00943, EC 6.3.4.3). Catalysed by formate--tetrahydrofolate ligase: Theba_0885.
  10-Formyltetrahydrofolate <=> 5,10-Methenyltetrahydrofolate. 5,10-Methenyltetrahydrofolate + H2O <=> 10-Formyltetrahydrofolate + H+ (R01655, EC 3.5.4.9). Catalysed by methylenetetrahydrofolate dehydrogenase (NADP+) / methenyltetrahydrofolate cyclohydrolase: Theba_0884.
  5,10-Methenyltetrahydrofolate <=> 5,10-Methylenetetrahydrofolate. 5,10-Methylenetetrahydrofolate + NADP+ <=> 5,10-Methenyltetrahydrofolate + NADPH (R01220, EC 1.5.1.5). Catalysed by methylenetetrahydrofolate dehydrogenase (NADP+) / methenyltetrahydrofolate cyclohydrolase: Theba_0884.
  (2R)-O-Phospho-3-sulfolactate <=> (2R)-3-Sulfolactate. (2R)-O-Phospho-3-sulfolactate + H2O <=> (2R)-3-Sulfolactate + Orthophosphate (R05789, EC 3.1.3.71). Catalysed by 2-phosphosulfolactate phosphatase: Theba_0650.
  (2R)-3-Sulfolactate <=> 3-Sulfopyruvate. (2R)-3-Sulfolactate + NAD+ <=> 3-Sulfopyruvate + NADH + H+ (R07136, EC 1.1.1.337). Catalysed by L-2-hydroxycarboxylate dehydrogenase (NAD+): Theba_0594.
  L-Aspartate <=> 4-Phospho-L-aspartate. ATP + L-Aspartate <=> ADP + 4-Phospho-L-aspartate (R00480, EC 2.7.2.4). Catalysed by aspartate kinase: Theba_1106; bifunctional aspartokinase / homoserine dehydrogenase 1: Theba_0159, Theba_0166.
  4-Phospho-L-aspartate <=> L-Aspartate 4-semialdehyde. L-Aspartate 4-semialdehyde + Orthophosphate + NADP+ <=> 4-Phospho-L-aspartate + NADPH + H+ (R02291, EC 1.2.1.11). Catalysed by aspartate-semialdehyde dehydrogenase: Theba_1101.
  L-Ribulose 5-phosphate <=> D-Xylulose 5-phosphate (R05850, EC 5.1.3.4). Catalysed by L-ribulose-5-phosphate 4-epimerase: Theba_2228.
  D-Altronate <=> 2-Dehydro-3-deoxy-D-gluconate. D-Altronate <=> 2-Dehydro-3-deoxy-D-gluconate + H2O (R01540, EC 4.2.1.7). Catalysed by altronate dehydratase small subunit: Theba_2680; altronate dehydratase large subunit: Theba_2679.
  Oxaloacetate <=> Phosphoenolpyruvate. ATP + Oxaloacetate <=> ADP + Phosphoenolpyruvate + CO2 (R00341, EC 4.1.1.49). Catalysed by phosphoenolpyruvate carboxykinase (ATP): Theba_2051.
  Glycolate <=> Glyoxylate. Glycolate + NAD+ <=> Glyoxylate + NADH + H+ (R00717, EC 1.1.1.26). Catalysed by glyoxylate reductase: Theba_2066.
  Pyruvate <=> Phosphoenolpyruvate. ATP + Pyruvate <=> ADP + Phosphoenolpyruvate (R00200, EC 2.7.1.40). Catalysed by pyruvate kinase: Theba_1839, Theba_2217.
  Pyruvate <=> Acetyl-CoA. Pyruvate + CoA + NAD+ <=> Acetyl-CoA + CO2 + NADH + H+ (R00209, EC 1.2.1.104). Catalysed by dihydrolipoyl dehydrogenase: Theba_0608.
  L-Glutamate <=> L-Glutamine. 2 L-Glutamate + NADP+ <=> L-Glutamine + 2-Oxoglutarate + NADPH + H+ (R00114, EC 1.4.1.13). Catalysed by glutamate synthase (NADPH) small chain: Theba_0077, Theba_1808.
  L-Glutamate <=> 2-Oxoglutarate. L-Glutamate + NAD+ + H2O <=> 2-Oxoglutarate + Ammonia + NADH + H+ (R00243, EC 1.4.1.3). Catalysed by glutamate dehydrogenase (NAD(P)+): Theba_1468.
  2-Oxoglutarate <=> Succinyl-CoA. 2-Oxoglutarate + CoA + NAD+ <=> Succinyl-CoA + CO2 + NADH + H+ (R08549, EC 1.2.1.105). Catalysed by dihydrolipoyl dehydrogenase: Theba_0608.
  Glycerone phosphate <=> Methylglyoxal. Glycerone phosphate <=> Methylglyoxal + Orthophosphate (R01016, EC 4.2.3.3). Catalysed by methylglyoxal synthase: Theba_1504.
  D-Fructose 6-phosphate <=> D-Fructose 1,6-bisphosphate. Diphosphate + D-Fructose 6-phosphate <=> Orthophosphate + D-Fructose 1,6-bisphosphate (R00764, EC 2.7.1.90). Catalysed by ATP-dependent phosphofructokinase / diphosphate-dependent phosphofructokinase: Theba_0439, Theba_0582.
  D-Ribose 5-phosphate <=> 5-Phospho-alpha-D-ribose 1-diphosphate. ATP + D-Ribose 5-phosphate <=> AMP + 5-Phospho-alpha-D-ribose 1-diphosphate (R01049, EC 2.7.6.1). Catalysed by ribose-phosphate pyrophosphokinase: Theba_0979.
  Glutaconyl-1-CoA <=> Crotonoyl-CoA. Glutaconyl-1-CoA <=> Crotonoyl-CoA + CO2 (R03028, EC 1.3.8.6, 7.2.4.5). Catalysed by carboxybiotin decarboxylase: Theba_0477, Theba_2046; glutaconyl-CoA/methylmalonyl-CoA decarboxylase subunit gamma: Theba_1500; glutaconyl-CoA/methylmalonyl-CoA decarboxylase subunit delta: Theba_1499.
  D-Lysine <=> 6-Amino-2-oxohexanoate. D-Lysine + 2-Oxo acid <=> 6-Amino-2-oxohexanoate + D-Amino acid (R02851, EC 2.6.1.21). Catalysed by D-alanine transaminase: Theba_2131.
  L-Serine <=> O-Acetyl-L-serine. L-Serine + Acetyl-CoA <=> O-Acetyl-L-serine + CoA (R00586, EC 2.3.1.30). Catalysed by serine O-acetyltransferase: Theba_0248, Theba_1127.
  Hydrogen sulfide + O-Acetyl-L-serine <=> Acetate + L-Cysteine. O-Acetyl-L-serine + Hydrogen sulfide <=> L-Cysteine + Acetate (R00897, EC 2.5.1.47). Catalysed by cysteine synthase: Theba_2698.
  L-Serine <=> 5,10-Methylenetetrahydromethanopterin. L-Serine + 5,6,7,8-Tetrahydromethanopterin <=> 5,10-Methylenetetrahydromethanopterin + Glycine + H2O (R09099, EC 2.1.2.1). Catalysed by glycine hydroxymethyltransferase: Theba_0279.
  2-Phospho-D-glycerate <=> 3-Phospho-D-glycerate (R01518, EC 5.4.2.11). Catalysed by 2,3-bisphosphoglycerate-dependent phosphoglycerate mutase: Theba_1818.
  alpha-D-Glucose 6-phosphate <=> beta-D-Fructose 6-phosphate (R02740, EC 5.3.1.9). Catalysed by glucose-6-phosphate isomerase: Theba_0467.
  L-Aspartate 4-semialdehyde <=> (2S,4S)-4-Hydroxy-2,3,4,5-tetrahydrodipicolinate. L-Aspartate 4-semialdehyde + Pyruvate <=> (2S,4S)-4-Hydroxy-2,3,4,5-tetrahydrodipicolinate + H2O (R10147, EC 4.3.3.7). Catalysed by 4-hydroxy-tetrahydrodipicolinate synthase: Theba_1103, Theba_2361.
  Xanthine <=> Urate. Xanthine + NAD+ + H2O <=> Urate + NADH + H+ (R02103, EC 1.17.1.4). Catalysed by xanthine dehydrogenase FAD-binding subunit: Theba_1319.
  Ammonia <=> L-Glutamine. ATP + L-Glutamate + Ammonia <=> ADP + Orthophosphate + L-Glutamine (R00253, EC 6.3.1.2). Catalysed by glutamine synthetase: Theba_0049.
  Acrylic acid <=> Acrylamide. Acrylic acid + Ammonia <=> Acrylamide + H2O (R05551, EC 3.5.1.4). Catalysed by amidase: Theba_0098.
  3'-Phosphoadenylyl sulfate <=> Adenylyl sulfate. 3'-Phosphoadenylyl sulfate + H2O <=> Adenylyl sulfate + Orthophosphate (R00508, EC 3.1.3.7). Catalysed by bifunctional oligoribonuclease and PAP phosphatase NrnA: Theba_0296.
  Carbamoyl phosphate <=> Ammonia + CO2. ATP + Ammonia + HCO3- <=> ADP + Carbamoyl phosphate + H2O (R00150, EC 2.7.2.2). Catalysed by carbamate kinase: Theba_0255.
  D-Glucose 1-phosphate <=> UDP-glucose. UTP + D-Glucose 1-phosphate <=> Diphosphate + UDP-glucose (R00289, EC 2.7.7.9). Catalysed by UTP---glucose-1-phosphate uridylyltransferase: Theba_1096.
  O-Phospho-L-serine <=> L-Serine. O-Phospho-L-serine + H2O <=> L-Serine + Orthophosphate (R00582, EC 3.1.3.3). Catalysed by phosphoserine phosphatase: Theba_0649.
  D-Fructose 1-phosphate <=> Glycerone phosphate. D-Fructose 1-phosphate <=> Glycerone phosphate + D-Glyceraldehyde (R02568, EC 4.1.2.13). Catalysed by fructose-bisphosphate aldolase, class II: Theba_0427.
  D-Glucose 1-phosphate <=> alpha-D-Glucose. D-Glucose 1-phosphate + H2O <=> alpha-D-Glucose + Orthophosphate (R00947, EC 3.1.3.10). Catalysed by glucose-1-phosphatase: Theba_1062.
  beta-D-Glucose <=> beta-D-Glucose 6-phosphate. ATP + beta-D-Glucose <=> ADP + beta-D-Glucose 6-phosphate (R01600, EC 2.7.1.2). Catalysed by glucokinase: Theba_0709, Theba_1434.
  alpha-D-Glucose <=> alpha-D-Glucose 6-phosphate. ATP + alpha-D-Glucose <=> ADP + alpha-D-Glucose 6-phosphate (R01786, EC 2.7.1.2). Catalysed by glucokinase: Theba_0709, Theba_1434.
  D-Glucose 1-phosphate <=> alpha-D-Glucose 6-phosphate (R00959, EC 5.4.2.2). Catalysed by phosphoglucomutase: Theba_0662, Theba_1445.
  2,4,6/3,5-Pentahydroxycyclohexanone <=> 3D-3,5/4-Trihydroxycyclohexane-1,2-dione. 2,4,6/3,5-Pentahydroxycyclohexanone <=> 3D-3,5/4-Trihydroxycyclohexane-1,2-dione + H2O (R02782, EC 4.2.1.44). Catalysed by inosose dehydratase: Theba_1026.
  Benzoyl phosphate <=> Benzoate. Benzoyl phosphate + H2O <=> Benzoate + Orthophosphate (R01421, EC 3.6.1.7). Catalysed by acylphosphatase: Theba_1538, Theba_2413.
  L-Homoserine <=> O-Phospho-L-homoserine. ATP + L-Homoserine <=> ADP + O-Phospho-L-homoserine (R01771, EC 2.7.1.39). Catalysed by homoserine kinase: Theba_0161, Theba_0168.
  O-Phospho-L-homoserine <=> L-Threonine. O-Phospho-L-homoserine + H2O <=> L-Threonine + Orthophosphate (R01466, EC 4.2.3.1). Catalysed by threonine synthase: Theba_0160, Theba_0167, Theba_0634, Theba_0936, Theba_2070.
  L-Threonine <=> Glycine. L-Threonine <=> Glycine + Acetaldehyde (R00751, EC 4.1.2.48). Catalysed by threonine aldolase: Theba_2149.
  L-Homoserine <=> L-Aspartate 4-semialdehyde. L-Homoserine + NAD+ <=> L-Aspartate 4-semialdehyde + NADH + H+ (R01773, EC 1.1.1.3). Catalysed by bifunctional aspartokinase / homoserine dehydrogenase 1: Theba_0159, Theba_0166.
  L-Homoserine <=> L-Aspartate 4-semialdehyde. L-Homoserine + NADP+ <=> L-Aspartate 4-semialdehyde + NADPH + H+ (R01775, EC 1.1.1.3). Catalysed by bifunctional aspartokinase / homoserine dehydrogenase 1: Theba_0159, Theba_0166.
  L-Rhamnulose <=> L-Rhamnulose 1-phosphate. ATP + L-Rhamnulose <=> ADP + L-Rhamnulose 1-phosphate (R03014, EC 2.7.1.5). Catalysed by rhamnulokinase: Theba_1785.
  (S)-Lactate <=> Pyruvate. (S)-Lactate + NAD+ <=> Pyruvate + NADH + H+ (R00703, EC 1.1.1.27). Catalysed by L-lactate dehydrogenase: Theba_1352.
  N-Succinyl-LL-2,6-diaminoheptanedioate <=> LL-2,6-Diaminoheptanedioate. N-Succinyl-LL-2,6-diaminoheptanedioate + H2O <=> Succinate + LL-2,6-Diaminoheptanedioate (R02734, EC 3.5.1.18). Catalysed by succinyl-diaminopimelate desuccinylase: Theba_2116, Theba_2504, Theba_2678.
  LL-2,6-Diaminoheptanedioate <=> meso-2,6-Diaminoheptanedioate (R02735, EC 5.1.1.7). Catalysed by diaminopimelate epimerase: Theba_1102.
  meso-2,6-Diaminoheptanedioate <=> L-Lysine. meso-2,6-Diaminoheptanedioate <=> L-Lysine + CO2 (R00451, EC 4.1.1.20). Catalysed by diaminopimelate decarboxylase: Theba_1108.
  Oxamate + Carbamoyl phosphate <=> Oxalureate. Carbamoyl phosphate + Oxamate <=> Orthophosphate + Oxalureate (R02937, EC 2.1.3.5). Catalysed by oxamate carbamoyltransferase subunit AllF: Theba_1323.
  L-Fucose <=> L-Fuculose (R03163, EC 5.3.1.25, 5.3.1.3). Catalysed by L-fucose/D-arabinose isomerase: Theba_1788.
  L-Fuculose <=> L-Fuculose 1-phosphate. ATP + L-Fuculose <=> ADP + L-Fuculose 1-phosphate (R03241, EC 2.7.1.51). Catalysed by L-fuculokinase: Theba_0153.
  L-Fuculose 1-phosphate <=> (S)-Lactaldehyde + Glycerone phosphate. L-Fuculose 1-phosphate <=> Glycerone phosphate + (S)-Lactaldehyde (R02262, EC 4.1.2.17). Catalysed by L-fuculose-phosphate aldolase: Theba_2430, Theba_2576.
  2,3,4,5-Tetrahydrodipicolinate <=> (2S,4S)-4-Hydroxy-2,3,4,5-tetrahydrodipicolinate. 2,3,4,5-Tetrahydrodipicolinate + NAD+ + H2O <=> (2S,4S)-4-Hydroxy-2,3,4,5-tetrahydrodipicolinate + NADH + H+ (R04198, EC 1.17.1.8). Catalysed by 4-hydroxy-tetrahydrodipicolinate reductase: Theba_1104.
  2,3,4,5-Tetrahydrodipicolinate <=> (2S,4S)-4-Hydroxy-2,3,4,5-tetrahydrodipicolinate. 2,3,4,5-Tetrahydrodipicolinate + NADP+ + H2O <=> (2S,4S)-4-Hydroxy-2,3,4,5-tetrahydrodipicolinate + NADPH + H+ (R04199, EC 1.17.1.8). Catalysed by 4-hydroxy-tetrahydrodipicolinate reductase: Theba_1104.
  N-Succinyl-LL-2,6-diaminoheptanedioate <=> N-Succinyl-2-L-amino-6-oxoheptanedioate. N-Succinyl-LL-2,6-diaminoheptanedioate + 2-Oxoglutarate <=> N-Succinyl-2-L-amino-6-oxoheptanedioate + L-Glutamate (R04475, EC 2.6.1.17). Catalysed by acetylornithine/N-succinyldiaminopimelate aminotransferase: Theba_1107.
  2-Phenylacetamide <=> Phenylacetic acid. 2-Phenylacetamide + H2O <=> Phenylacetic acid + Ammonia (R02540, EC 3.5.1.4). Catalysed by amidase: Theba_0098.
  Benzamide <=> Benzoate. Benzamide + H2O <=> Benzoate + Ammonia (R05590, EC 3.5.1.4). Catalysed by amidase: Theba_0098.

Modules complete in this genome
  Formaldehyde assimilation, ribulose monophosphate pathway (M00345)
  Pentose phosphate pathway, non-oxidative phase, fructose-6P => ribose-5P (M00007)
  Phosphate acetyltransferase-acetate kinase pathway, acetyl-CoA => acetate (M00579)
